89152.0 (lanl/friendlyNets): Arginine and proline metabolism
Organism: Peptacetobacter hiranonis
12 reactions and 13 genes.
The model file names no subsystems; reactions are grouped by the subsystem or pathway that their identifiers have in BiGG, VMH, KEGG or MetaCyc, so a group may be only a fragment of its pathway.

reaction | equation | compartment | EC | gene rule | PMID
Acetyl-CoA:L-glutamate N-acetyltransferase | Acetyl-CoA + L-Glutamate -> N-Acetyl-L-glutamate + CoA + H+ | cytosol | 2.3.1.1 | KGNDJEFE_RS06585 [WP_006440292.1] or KGNDJEFE_RS04925 [WP_006439402.1] or KGNDJEFE_RS06040 [WP_006440406.1] | -
L-Arginine amidinohydrolase | H2O + L-Arginine -> Urea + Ornithine | cytosol | 3.5.3.1 | KGNDJEFE_RS02160 [WP_006439028.1] | -
L-ornithine ammonia-lyase (cyclizing; L-proline-forming) | Ornithine -> NH3 + L-Proline | cytosol | 4.3.1.12 | KGNDJEFE_RS10425 [WP_040410618.1] | -
L-Proline:NADP+ 5-oxidoreductase | NADP + L-Proline <-> 1-Pyrroline-5-carboxylate + NADPH + 2 H+ | cytosol | 1.5.1.2 | proC [WP_006439639.1] or proC [WP_006440751.1] | -
L-Proline:NAD+ 5-oxidoreductase | NAD + L-Proline <-> NADH + 2 H+ + 1-Pyrroline-5-carboxylate | cytosol | 1.5.1.2 | proC [WP_006439639.1] or proC [WP_006440751.1] | -
proline racemase | L-Proline <-> D-Proline | cytosol | 5.1.1.4 | KGNDJEFE_RS02905 [WP_006439715.1] | -
5-Aminopentanoate:lipoate oxidoreductase (cyclizing) | 5-Aminopentanoate + Lipoate <-> D-Proline + Dihydrolipoate | cytosol | 1.21.4.1, 1.4.1.12 | prdA [WP_006439709.1] or KGNDJEFE_RS02900 [WP_006439714.1] or prdD [WP_006439713.1] or prdB [WP_083780550.1] or prdA [WP_006439709.1] or KGNDJEFE_RS02900 [WP_006439714.1] or prdD [WP_006439713.1] | -
N2-Acetyl-L-ornithine amidohydrolase | N-Acetylornithine + H2O <-> Acetate + Ornithine | cytosol | 3.5.1.14, 3.5.1.16 | KGNDJEFE_RS03245 [WP_006439783.1] | -
N-acetyl-L-citrulline amidohydrolase | N-Acetyl-L-citrulline + H2O <-> Acetate + Citrulline | cytosol | 3.5.1.16 | KGNDJEFE_RS03245 [WP_006439783.1] | -
4-Aminobutyraldehyde:NAD+ oxidoreductase | 4-Aminobutanal + H2O + NADP -> GABA + NADPH + 2 H+ | cytosol | 1.2.1.3 | KGNDJEFE_RS08440 [WP_006439138.1] | -
4-aminobutanal:NAD+ 1-oxidoreductase | H2O + NAD + 4-Aminobutanal -> NADH + 2 H+ + GABA | cytosol | 1.2.1.-, 1.2.1.19, 1.2.1.3 | KGNDJEFE_RS08440 [WP_006439138.1] | -
L-glutamate 5-semialdehyde dehydratase (spontaneous) | L-Glutamate5-semialdehyde -> H2O + H+ + 1-Pyrroline-5-carboxylate | cytosol | - | - | -